Cardiolipin Biosynthesis CL(14:0/a-17:0/18:2(9Z,11Z)/20:0) (PW204426)

Organism: Homo sapiens
Category: Metabolic

Summary:
Cardiolipin (CL) is an important component of the inner mitochondrial membrane where it constitutes about 20% of the total lipid composition. It is essential for the optimal function of numerous enzymes that are involved in mitochondrial energy metabolism (Wikipedia). Cardiolipin biosynthesis occurs mainly in the mitochondria, but there also exists an alternative synthesis route for CDP-diacylglycerol that takes place in the endoplasmic reticulum. This second route may supplement this pathway. All membrane-localized enzymes are coloured dark green in the image. First, dihydroxyacetone phosphate (or glycerone phosphate) from glycolysis is used by the cytosolic enzyme glycerol-3-phosphate dehydrogenase [NAD(+)] to synthesize sn-glycerol 3-phosphate. Second, the mitochondrial outer membrane enzyme glycerol-3-phosphate acyltransferase esterifies an acyl-group to the sn-1 position of sn-glycerol 3-phosphate to form 1-acyl-sn-glycerol 3-phosphate (lysophosphatidic acid or LPA). Third, the enzyme 1-acyl-sn-glycerol-3-phosphate acyltransferase converts LPA into phosphatidic acid (PA or 1,2-diacyl-sn-glycerol 3-phosphate) by esterifying an acyl-group to the sn-2 position of the glycerol backbone. PA is then transferred to the inner mitochondrial membrane to continue cardiolipin synthesis. Fourth, magnesium-dependent phosphatidate cytidylyltransferase catalyzes the conversion of PA into CDP-diacylglycerol. Fifth, CDP-diacylglycerol--glycerol-3-phosphate 3-phosphatidyltransferase synthesizes phosphatidylglycerophosphate (PGP). Sixth, phosphatidylglycerophosphatase and protein-tyrosine phosphatase dephosphorylates PGP to form phosphatidylglycerol (PG). Last, cardiolipin synthase catalyzes the synthesis of cardiolipin by transferring a phosphatidyl group from a second CDP-diacylglycerol to PG. It requires a divalent metal cation cofactor.

References:
PMID 16678169, PMID 21173190, PMID 22409430, PMID 18238778